beta-Lactam resistance - Mycobacterium canettii CIPT 140070010
KEGG pathway mcx01501
Organism: Mycobacterium canettii CIPT 140070010 (Prokaryotes > Bacteria > Actinomycetota > Mycobacterium)
Projected from a reference pathway through KEGG orthologs, so not all of it need apply to this organism.
Class: Human Diseases > Drug resistance: antimicrobial

[Interactions and regulation (reference wiring, genes placed by orthology)]
  blaC inhibits beta-Lactam antibiotics.
  beta-Lactam antibiotics inhibits pbpB.
  beta-Lactam antibiotics indirectly activates dppA group (dppA, dppB, dppC, yliA).
  beta-Lactam antibiotics activates BN42_30108 [blaR1].
  BN42_30108 [blaR1] inhibits BN42_30109 [blaI].
  BN42_30109 [blaI] represses expression of blaC.
  dppA group indirectly activates lpqI.
  lpqI indirectly inhibits BN42_30109 [blaI].

[Genes]
  lpqI (BN42_10283): Conserved lipoprotein of unknown function LpqI [K01207; EC 3.2.1.52]
  dppA (BN42_90178): Putative periplasmic dipeptide-binding lipoprotein DppA [K15580]
  dppB (BN42_90177): Putative dipeptide-transport integral membrane protein ABC transporter dppB [K15581]
  dppC (BN42_90176): Putative Dipeptide-transport integral membrane protein ABC transporter DppC [K15582]
  yliA (BN42_90175): Putative peptide transport fused subunits of ABC superfamily: ATP-binding components [K10823, K15583]
  BN42_30108: Conserved membrane protein of unknown function [K02172]
  BN42_30109: Transcriptional repressor BlaI [K02171]
  blaC (BN42_30379): Class A beta-lactamase BlaC [K17836; EC 3.5.2.6]
  pbpB (BN42_40078): Putative penicillin-binding membrane protein PbpB [K03587; EC 3.4.16.4]

[Modules complete in this genome]
  beta-Lactam resistance, Bla system (M00627)
